# alpha-Linolenic acid metabolism - Xanthomonas citri subsp. citri UI6
KEGG pathway xcj00592
Organism: Xanthomonas citri subsp. citri UI6 (Prokaryotes > Bacteria > other Gammaproteobacteria > Xanthomonas)
Genes are placed on KEGG's reference pathway by orthology. The organism may not use every step.
Class: Metabolism > Lipid metabolism

## Reactions
  3-Oxo-OPC8-CoA => OPC6-CoA. OPC6-CoA + Acetyl-CoA <=> CoA + 3-Oxo-OPC8-CoA (R07891, EC 2.3.1.16). Catalysed by acetyl-CoA acyltransferase: J158_02160.
  3-Oxo-OPC6-CoA => OPC4-CoA. OPC4-CoA + Acetyl-CoA <=> CoA + 3-Oxo-OPC6-CoA (R07895, EC 2.3.1.16). Catalysed by acetyl-CoA acyltransferase: J158_02160.
  3-Oxo-OPC4-CoA => (+)-7-Isojasmonic acid CoA. (+)-7-Isojasmonic acid CoA + Acetyl-CoA <=> CoA + 3-Oxo-OPC4-CoA (R07899, EC 2.3.1.16). Catalysed by acetyl-CoA acyltransferase: J158_02160.
  Phosphatidylcholine => (9Z,12Z,15Z)-Octadecatrienoic acid. Phosphatidylcholine + H2O <=> 1-Acyl-sn-glycero-3-phosphocholine + (9Z,12Z,15Z)-Octadecatrienoic acid (R07859, EC 3.1.1.4). Catalysed by phospholipase A1/A2: J158_01606.
  Phosphatidylcholine => (9Z,12Z,15Z)-Octadecatrienoic acid. Phosphatidylcholine + H2O <=> 2-Acyl-sn-glycero-3-phosphocholine + (9Z,12Z,15Z)-Octadecatrienoic acid (R07860, EC 3.1.1.32). Catalysed by phospholipase A1/A2: J158_01606.
